Transport: Thylakoid Membrane in an organism or community that the file does not name
Subsystem of iJB785_no_zero_flux (pnnl-predictive-phenomics/syn_bmca), a genome-scale metabolic model of an organism or community that the file does not name. It holds 3 reactions.
The model file names no subsystems; reactions are grouped by the subsystem or pathway that their identifiers have in BiGG, VMH, KEGG or MetaCyc, so a group may be only a fragment of its pathway.

1. H2O transport via diffusion (tilacoid) (H2Otu_syn)
   H2O [thylakoid] ⇌ H2O [cytosol]

2. Plastoquinine insertion into the thylakoid membrane (PQH2tum)
   Plastoquinol [cytosol] → Plastoquinol [thylakoid membrane]

3. O2 transport (diffusion), lumen (O2tu)
   O2 [thylakoid] ⇌ O2 [cytosol]